Path2Models BMID000000140613: Reactions with no subsystem (part 2 of 4)
Organism: Haemophilus parasuis serovar 5 (strain SH0165)
605 reactions and 345 genes.

161. MNXR23883_i, EC 1.3.1.39
   H(+) + NADPH + a trans hexadecenoyl-[acp] <-> a palmitoyl-[acp] + NADP(+)  (intracellular)

162. MNXR63788_i, EC 2.3.1.41
   H(+) + a palmitoyl-[acp] + malonyl-CoA <-> a 3-oxo-stearoyl-[acp] + CoA + CO(2)  (intracellular)

163. 2-oxo-acid carboxy-lyase (aldehyde-forming), EC 4.1.1.1
   H(+) + a 2-oxocarboxylate <-> CO(2) + aldehyde  (intracellular)
   Genes: MetaCyc_GH24_1785_MONOMER
   KEGG R00636

164. MNXR63219_i
   H(+) + a 2(R)-hydroperoxy fatty acid <-> CO(2) + H2O + fatty aldehyde  (intracellular)

165. MNXR55224_i, EC 2.5.1.74
   H(+) + 1,4-dihydroxy-2-naphthoate + all-trans-Octaprenyl diphosphate <-> diphosphate(3-) + CO(2) + 2-demethylmenaquinol-8  (intracellular)
   Genes: MetaCyc_GH24_1051_MONOMER

166. MNXR710_i, EC 2.1.1.163
   H(+) + S-adenosyl-L-homocysteine + menaquinol-8 <-> S-adenosyl-L-methionine + 2-demethylmenaquinol-8  (intracellular)
   Genes: MetaCyc_GH24_1371_MONOMER or MetaCyc_GH24_1667_MONOMER

167. MNXR62487_i, EC 2.1.1.166
   H(+) + 2-O-methyluridine2552 in 23S rRNA + S-adenosyl-L-homocysteine <-> uridine2552 in 23S rRNA + S-adenosyl-L-methionine  (intracellular)
   Genes: MetaCyc_GH24_511_MONOMER or MetaCyc_GH24_985_MONOMER

168. MNXR49860_i, EC 2.8.1.-
   H(+) + S-adenosyl-L-homocysteine + 5'-deoxyadenosine + L-methionine zwitterion + an unsulfurated sulfur acceptor + 2-methylthio-N-6-isopentyl adenosine-37 tRNA <-> 2 S-adenosyl-L-methionine + N-6-isopentyl adenosine-37 tRNA + S-sulfanyl-[acceptor]  (intracellular)
   Genes: MetaCyc_GH24_957_MONOMER

169. MNXR49618_i
   an L-cysteine desulfurase + S-sulfanyl-[acceptor] <-> an [L-cysteine desulfurase]-S-sulfanyl-L-cysteine + a sulfur acceptor  (intracellular)
   Genes: MetaCyc_GH24_53_MONOMER or MetaCyc_GH24_2189_MONOMER

170. MNXR24160_i, EC 2.8.1.7
   L-cysteine zwitterion + an L-cysteine desulfurase <-> L-alanine zwitterion + an [L-cysteine desulfurase]-S-sulfanyl-L-cysteine  (intracellular)
   Genes: MetaCyc_GH24_53_MONOMER or MetaCyc_GH24_2189_MONOMER

171. MNXR22178_i, EC 2.8.1.11
   a carboxy-adenylated small subunit of molybdopterin synthase + an [L-cysteine desulfurase]-S-sulfanyl-L-cysteine <-> a thiocarboxylated small subunit of molybdopterin synthase + AMP + an L-cysteine desulfurase  (intracellular)

172. MNXR63500_i, EC 2.8.1.12
   2 a small subunit of molybdopterin synthase + molybdopterin(3-) <-> 2 a thiocarboxylated small subunit of molybdopterin synthase + precursor Z + H2O  (intracellular)
   Genes: MetaCyc_GH24_438_MONOMER

173. MNXR9544_i, EC 4.1.99.18
   diphosphate(3-) + precursor Z <-> GTP  (intracellular)
   Genes: MetaCyc_GH24_436_MONOMER

174. MNXR22265_i
   AMP + an L-cysteine desulfurase + a thiocarboxy-adenylated-[ThiS-Protein] <-> an [L-cysteine desulfurase]-S-sulfanyl-L-cysteine + a carboxy-adenylated-[ThiS sulfur-carrier protein]  (intracellular)

175. MNXR24017_i, EC 2.7.7.73
   diphosphate(3-) + a carboxy-adenylated-[ThiS sulfur-carrier protein] <-> a ThiS sulfur-carrier protein + ATP  (intracellular)

176. MNXR24802_i, EC 2.8.1.10
   2-iminoacetate + 1-deoxy-D-xylulose 5-phosphate(2-) + a thiocarboxy-adenylated-[ThiS-Protein] <-> a ThiS sulfur-carrier protein + 2 H2O + (R,Z)- 2-(2-carboxy-4-methylthiazol-5(2H)-ylidene)ethyl phosphate  (intracellular)

177. MNXR62641_i, EC 2.5.1.3
   2 H(+) + 2-Methyl-4-amino-5-hydroxymethylpyrimidine diphosphate + (R,Z)- 2-(2-carboxy-4-methylthiazol-5(2H)-ylidene)ethyl phosphate <-> diphosphate(3-) + CO(2) + thiamine(1+) monophosphate(2-)  (intracellular)
   Genes: MetaCyc_GH24_1839_MONOMER

178. MNXR37882_i, EC 2.3.1.41
   CO(2) + a 3-oxo-decanoyl-[acp] + holo-[acyl-carrier protein] <-> an octanoyl-[acp] + a malonyl-[acp]  (intracellular)

179. MNXR23950_i, EC 1.3.1.9
   H(+) + NADH(2-) + a trans oct-2-enoyl-[acp] <-> an octanoyl-[acp] + NAD(+)  (intracellular)
   Genes: MetaCyc_GH24_512_MONOMER

180. MNXR23869_i, EC 1.3.1.39
   H(+) + NADPH + a trans oct-2-enoyl-[acp] <-> NADP(+) + an octanoyl-[acp]  (intracellular)

181. MNXR63989_i, EC 2.3.1.181
   an octanoyl-[acp] + lipoylprotein <-> a [lipoyl-carrier protein] N6-octanoyl-L-lysine + holo-[acyl-carrier protein]  (intracellular)
   Genes: MetaCyc_GH24_1236_MONOMER

182. MNXR63877_i
   ATP + octanoate + lipoylprotein <-> diphosphate(3-) + AMP + a [lipoyl-carrier protein] N6-octanoyl-L-lysine  (intracellular)

183. MNXR63990_i, EC 2.8.1.8
   2 5'-deoxyadenosine + 2 L-methionine zwitterion + a [lipoyl-carrier protein] N6-lipoyl-L-lysine <-> 2 S-adenosyl-L-methionine + a [lipoyl-carrier protein] N6-octanoyl-L-lysine + 2 hydrogen sulfide  (intracellular)
   Genes: MetaCyc_GH24_1235_MONOMER

184. MNXR20781_i, EC 1.97.1.-
   S-adenosyl-L-methionine + an inactive ribonucleoside triphosphate reductase <-> an active ribonucleoside triphosphate reductase + 5'-deoxyadenosine + L-methionine zwitterion  (intracellular)
   Genes: MetaCyc_GH24_1168_MONOMER or MetaCyc_GH24_1385_MONOMER

185. MNXR49917_i, EC 1.97.1.4
   S-adenosyl-L-methionine + a reduced flavodoxin + a [formate C acetyltransferase]-glycine <-> a [formate C acetyltransferase]-glycin -2-yl radical + a flavodoxin semiquinone + 5'-deoxyadenosine + L-methionine zwitterion  (intracellular)
   Genes: MetaCyc_GH24_156_MONOMER or MetaCyc_GH24_930_MONOMER

186. MNXR49040_i, EC 2.8.1.6
   H(+) + biotin + 2 5'-deoxyadenosine + 2 L-methionine zwitterion + an unsulfurated sulfur acceptor <-> dethiobiotin(1-) + 2 S-adenosyl-L-methionine + S-sulfanyl-[acceptor]  (intracellular)
   Genes: MetaCyc_GH24_1289_MONOMER or MetaCyc_GH24_1301_MONOMER

187. MNXR62633_i, EC 2.8.1.7
   H(+) + L-cysteine zwitterion + a sulfur acceptor <-> L-alanine zwitterion + S-sulfanyl-[acceptor]  (intracellular)
   Genes: MetaCyc_GH24_53_MONOMER or MetaCyc_GH24_2189_MONOMER

188. MNXR49832_i, EC 2.8.1.7
   L-cysteine zwitterion + a [ThiI sulfur-carrier protein]-L-cysteine <-> a [ThiI sulfur-carrier protein]-S-sulfanylcysteine + L-alanine zwitterion  (intracellular)
   Genes: MetaCyc_GH24_53_MONOMER or MetaCyc_GH24_2189_MONOMER

189. MNXR24016_i
   a ThiI sulfur-carrier protein + AMP + a thiocarboxy-adenylated-[ThiS-Protein] <-> a [ThiI sulfur-carrier protein]-S-sulfanylcysteine + a carboxy-adenylated-[ThiS sulfur-carrier protein]  (intracellular)

190. MNXR57399_i, EC 2.1.1.189
   H(+) + 5-methyluracil747 in 23S rRNA + S-adenosyl-L-homocysteine <-> uracil747 in 23S rRNA + S-adenosyl-L-methionine  (intracellular)
   Genes: MetaCyc_GH24_935_MONOMER

191. MNXR24116_i
   H(+) + S-adenosyl-L-homocysteine + a [protein]-N5-methyl-L-glutamine <-> S-adenosyl-L-methionine + a [protein]-L-glutamine  (intracellular)
   Genes: MetaCyc_GH24_789_MONOMER

192. S-adenosyl-L-methionine:tRNA 5-methylaminomethyl-2-thiouridine methyltransferase, EC 2.1.1.61
   H(+) + S-adenosyl-L-homocysteine + tRNA containing 5-methylaminomethyl-2-thiouridylate <-> S-adenosyl-L-methionine + a tRNA containing 5-aminomethyl-2-thiouridine  (intracellular)
   Genes: MetaCyc_GH24_501_MONOMER or MetaCyc_GH24_700_MONOMER
   KEGG R00601

193. MNXR24845_i, EC 2.1.1.33
   S-adenosyl-L-homocysteine + N7-methylguanine46 in tRNA <-> guanine46 in tRNA + S-adenosyl-L-methionine  (intracellular)
   Genes: MetaCyc_GH24_1597_MONOMER

194. S-adenosyl-L-methionine:fluoride adenosyltransferase, EC 2.5.1.63
   5'-deoxy-5'-fluoroadenosine + L-methionine zwitterion <-> S-adenosyl-L-methionine + fluoride  (intracellular)
   Genes: MetaCyc_GH24_26_MONOMER
   KEGG R09637

195. MNXR63937_i
   S-adenosyl-L-homocysteine + a protein containing methylthiolated aspartate <-> S-adenosyl-L-methionine + protein polypeptide chain  (intracellular)
   Genes: MetaCyc_GH24_1553_MONOMER

196. MNXR61742_i, EC 3.4.11.15, 3.4.11.20, 3.4.11.21, 3.4.11.3, 3.4.11.6, 3.4.18.1, 3.4.21.-, 3.4.21.1, 3.4.21.10, 3.4.21.100, 3.4.21.102, 3.4.21.103, 3.4.21.106, 3.4.21.107, 3.4.21.108, 3.4.21.109, 3.4.21.112, 3.4.21.117, 3.4.21.118, 3.4.21.12, 3.4.21.19, 3.4.21.2, 3.4.21.20, 3.4.21.25, 3.4.21.26, 3.4.21.3, 3.4.21.34, 3.4.21.35, 3.4.21.36, 3.4.21.37, 3.4.21.39, 3.4.21.4, 3.4.21.48, 3.4.21.49, 3.4.21.50, 3.4.21.53, 3.4.21.57, 3.4.21.59, 3.4.21.61, 3.4.21.62, 3.4.21.63, 3.4.21.64, 3.4.21.65, 3.4.21.66, 3.4.21.67, 3.4.21.70, 3.4.21.71, 3.4.21.76, 3.4.21.78, 3.4.21.79, 3.4.21.80, 3.4.21.81, 3.4.21.82, 3.4.21.90, 3.4.21.91, 3.4.21.92, 3.4.21.93, 3.4.21.94, 3.4.21.96, 3.4.21.97, 3.4.21.99, 3.4.22.1, 3.4.22.10, 3.4.22.15, 3.4.22.16, 3.4.22.2, 3.4.22.25, 3.4.22.27, 3.4.22.3, 3.4.22.30, 3.4.22.31, 3.4.22.32, 3.4.22.33, 3.4.22.34, 3.4.22.35, 3.4.22.37, 3.4.22.38, 3.4.22.39, 3.4.22.41, 3.4.22.42, 3.4.22.43, 3.4.22.44, 3.4.22.46, 3.4.22.47, 3.4.22.48, 3.4.22.50, 3.4.22.51, 3.4.22.52, 3.4.22.6, 3.4.22.67, 3.4.22.7, 3.4.22.8, 3.4.23.1, 3.4.23.12, 3.4.23.16, 3.4.23.18, 3.4.23.19, 3.4.23.2, 3.4.23.20, 3.4.23.21, 3.4.23.22, 3.4.23.23, 3.4.23.24, 3.4.23.25, 3.4.23.26, 3.4.23.28, 3.4.23.29, 3.4.23.3, 3.4.23.30, 3.4.23.31, 3.4.23.32, 3.4.23.34, 3.4.23.40, 3.4.23.41, 3.4.23.42, 3.4.23.44, 3.4.23.47, 3.4.23.49, 3.4.23.5, 3.4.24.1, 3.4.24.11, 3.4.24.12, 3.4.24.15, 3.4.24.17, 3.4.24.18, 3.4.24.20, 3.4.24.21, 3.4.24.22, 3.4.24.23, 3.4.24.24, 3.4.24.25, 3.4.24.26, 3.4.24.27, 3.4.24.28, 3.4.24.29, 3.4.24.30, 3.4.24.31, 3.4.24.33, 3.4.24.34, 3.4.24.35, 3.4.24.36, 3.4.24.37, 3.4.24.38, 3.4.24.39, 3.4.24.40, 3.4.24.41, 3.4.24.42, 3.4.24.43, 3.4.24.44, 3.4.24.45, 3.4.24.46, 3.4.24.47, 3.4.24.48, 3.4.24.49, 3.4.24.50, 3.4.24.51, 3.4.24.52, 3.4.24.53, 3.4.24.54, 3.4.24.6, 3.4.24.60, 3.4.24.61, 3.4.24.62, 3.4.24.63, 3.4.24.65, 3.4.24.66, 3.4.24.67, 3.4.24.69, 3.4.24.72, 3.4.24.73, 3.4.24.74, 3.4.24.78, 3.4.24.81, 3.4.24.83, 3.4.24.85, 3.4.25.1, 5.3.4.1
   protein polypeptide chain <-> a peptide  (intracellular)
   Genes: MetaCyc_GH24_648_MONOMER or MetaCyc_GH24_1011_MONOMER or MetaCyc_GH24_1389_MONOMER or MetaCyc_GH24_182_MONOMER or MetaCyc_GH24_462_MONOMER or MetaCyc_GH24_1009_MONOMER or MetaCyc_GH24_1368_MONOMER or MetaCyc_GH24_1421_MONOMER

197. MNXR61786_i, EC 3.4.21.89
   H2O + a peptide with a leader sequence <-> a leader sequence + a peptide  (intracellular)
   Genes: MetaCyc_GH24_129_MONOMER

198. MNXR61741_i, EC 3.4.11.-, 3.4.11.13, 3.4.11.22, 3.4.11.23
   H2O + protein polypeptide chain <-> an L-amino acid + a peptide  (intracellular)
   Genes: MetaCyc_GH24_1389_MONOMER

199. MNXR36926_i, EC 3.4.13.9
   L-proline + an L-amino acid <-> a dipeptide with proline at carboxy terminal + H2O  (intracellular)
   Genes: MetaCyc_GH24_2192_MONOMER

200. MNXR61746_i, EC 3.4.11.4
   H2O + tripeptide <-> an L-amino acid + dipeptide  (intracellular)
   Genes: MetaCyc_GH24_1928_MONOMER

201. MNXR61739_i, EC 3.4.11.1, 3.4.11.14, 3.4.11.16, 3.4.11.9, 3.4.16.5, 3.4.17.1, 3.4.17.18, 3.4.17.19
   H2O + a peptide <-> an L-amino acid + a peptide  (intracellular)
   Genes: MetaCyc_GH24_1419_MONOMER or MetaCyc_GH24_343_MONOMER

202. MNXR61807_i, EC 3.4.24.-, 3.4.24.55, 3.4.24.76, 3.4.24.77
   H2O + protein polypeptide chain <-> a peptide  (intracellular)
   Genes: MetaCyc_GH24_462_MONOMER or MetaCyc_GH24_1009_MONOMER or MetaCyc_GH24_1368_MONOMER

203. MNXR61806_i, EC 3.4.24.32, 3.5.1.28
   H2O + peptidoglycan <-> N-acetylmuramate + a peptide  (intracellular)
   Genes: MetaCyc_GH24_2203_MONOMER

204. MNXR61783_i, EC 3.4.21.83, 3.4.24.16, 3.4.24.70
   oligopeptide <-> a peptide  (intracellular)
   Genes: MetaCyc_GH24_462_MONOMER or MetaCyc_GH24_1009_MONOMER or MetaCyc_GH24_1368_MONOMER

205. MNXR61744_i, EC 3.4.11.18
   H2O + a protein with N-terminal methionine <-> L-methionine zwitterion + a peptide  (intracellular)
   Genes: MetaCyc_GH24_1484_MONOMER

206. MNXR61474_i, EC 1.8.4.12
   thioredoxin + a protein-L-methionine-(R)-S-oxide <-> thioredoxin disulfide + H2O + L-methionine zwitterion  (intracellular)
   Genes: MetaCyc_GH24_530_MONOMER or MetaCyc_GH24_2299_MONOMER

207. L-methionine:thioredoxin-disulfide S-oxidoreductase, EC 1.8.4.11, 1.8.4.13
   thioredoxin + L-methionine (S)-S-oxide zwitterion <-> thioredoxin disulfide + H2O + L-methionine zwitterion  (intracellular)
   Genes: MetaCyc_GH24_530_MONOMER
   KEGG R07606

208. L-methionine:thioredoxin-disulfide S-oxidoreductase [L-methionine (R)-S-oxide-forming], EC 1.8.4.14
   thioredoxin + L-methionine (R)-S-oxide zwitterion <-> thioredoxin disulfide + H2O + L-methionine zwitterion  (intracellular)
   Genes: MetaCyc_GH24_530_MONOMER
   KEGG R07608

209. MNXR57578_i, EC 4.1.99.19
   2 H(+) + 2-iminoacetate + 5'-deoxyadenosine + L-methionine zwitterion + 4-methylphenol + an oxidized electron acceptor <-> S-adenosyl-L-methionine + AH2 + L-tyrosine zwitterion  (intracellular)

210. AMP,sulfite:acceptor oxidoreductase (adenosine-5'-phosphosulfate-forming), EC 1.8.99.2
   2 H(+) + AMP + HSO(3)(-) + an oxidized electron acceptor <-> AH2 + adenosine 5'-phosphosulfate  (intracellular)
   KEGG R00860

211. MNXR62088_i
   (O(3)S.S.SO(3))(2-) + AH2 + HSO(3)(-) <-> trioxidosulfanidosulfate(1-) + 2 HSO(3)(-) + an oxidized electron acceptor  (intracellular)

212. formate:acceptor oxidoreductase, EC 1.1.99.33
   H(+) + formate + an oxidized electron acceptor <-> CO(2) + AH2  (intracellular)
   Genes: MetaCyc_GH24_287_MONOMER
   KEGG R09481

213. MNXR37881_i, EC 2.3.1.41
   CO(2) + a 3-oxo-octanoyl-[acp] + holo-[acyl-carrier protein] <-> a malonyl-[acp] + a hexanoyl-[acp]  (intracellular)

214. MNXR37880_i, EC 2.3.1.41
   CO(2) + a 3-oxo-hexanoyl-[acp] + holo-[acyl-carrier protein] <-> a butyryl-[acp] + a malonyl-[acp]  (intracellular)

215. MNXR23948_i, EC 1.3.1.9
   H(+) + NADH(2-) + a crotonyl-[acp] <-> a butyryl-[acp] + NAD(+)  (intracellular)
   Genes: MetaCyc_GH24_512_MONOMER

216. MNXR22345_i, EC 1.1.1.35
   H(+) + NADH(2-) + 3-[(3aS,4S,5R,7aS)-5-hydroxy-7a-methyl-1-oxo-octahydro-1H-inden-4-yl]-3-oxopropanoyl-CoA <-> NAD(+) + 3-[(3aS,4S,5R,7aS)-5-hydroxy-7a-methyl-1-oxo-octahydro-1H-inden-4-yl]-3-hydroxypropanoyl-CoA  (intracellular)

217. MNXR22344_i, EC 4.2.1.-
   H2O + (2E)-3-[(3aS,4S,5R,7aS)-5-hydroxy-7a-methyl-1-oxo-octahydro-1H-inden-4-yl]prop-2-enoyl-CoA <-> 3-[(3aS,4S,5R,7aS)-5-hydroxy-7a-methyl-1-oxo-octahydro-1H-inden-4-yl]-3-hydroxypropanoyl-CoA  (intracellular)

218. MNXR62675_i, EC 1.2.1.-
   H(+) + NADH(2-) + propanoyl-CoA <-> CoA + NAD(+) + propanal  (intracellular)

219. MNXR22917_i, EC 1.8.1.4
   H(+) + NADH(2-) + a [2-oxoglutarate dehydrogenase E2 protein] N6-lipoyl-L-lysine <-> a [2-oxoglutarate dehydrogenase E2 protein] N6-dihydrolipoyl-L-lysine + NAD(+)  (intracellular)
   Genes: MetaCyc_GH24_490_MONOMER or MetaCyc_GH24_653_MONOMER

220. MNXR61625_i
   CoA + 2-oxoglutarate + NAD(+) <-> NADH(2-) + CO(2) + succinyl-CoA  (intracellular)
   Genes: MetaCyc_GH24_653_MONOMER

221. MNXR61836_i, EC 2.3.1.37
   H(+) + glycine + succinyl-CoA <-> CoA + CO(2) + 5-aminolevulinate  (intracellular)
   Genes: MetaCyc_GH24_1561_MONOMER

222. MNXR20389_i, EC 1.4.4.2
   glycine + a [glycine-cleavage complex H protein] N6-lipoyl-L-lysine <-> a [glycine-cleavage complex H protein] N6-aminomethyldihydrolipoyl-L-lysine + CO(2)  (intracellular)

223. MNXR47463_i, EC 2.3.1.41
   CO(2) + an acetoacetyl-[acp] + holo-[acyl-carrier protein] <-> acetyl-[acyl-carrier protein] + a malonyl-[acp]  (intracellular)
   Genes: MetaCyc_GH24_1598_MONOMER or MetaCyc_GH24_2156_MONOMER

224. MNXR62017_i, EC 2.3.1.39
   H(+) + holo-[acyl-carrier protein] + malonyl-CoA <-> CoA + a malonyl-[acp]  (intracellular)
   Genes: MetaCyc_GH24_853_MONOMER

225. MNXR24531_i, EC 2.3.1.41
   CoA + CO(2) + a 3-oxo-behenoyl-[acp] <-> icosanoyl-CoA(4-) + a malonyl-[acp]  (intracellular)
   Genes: MetaCyc_GH24_1598_MONOMER or MetaCyc_GH24_2156_MONOMER

226. MNXR37931_i
   a cis-Δ3-decenoyl-[acp] + a malonyl-[acp] <-> a 3-oxo-cis-Δ5-dodecenoyl-[acp] + CO(2) + holo-[acyl-carrier protein]  (intracellular)
   Genes: MetaCyc_GH24_1598_MONOMER or MetaCyc_GH24_2156_MONOMER

227. MNXR63775_i, EC 3.1.2.14
   H2O + a stearoyl-[acp] <-> H(+) + stearate + holo-[acyl-carrier protein]  (intracellular)

228. MNXR37224_i, EC 2.3.1.-
   (KDO)2-(palmitoleoyl)-lipid IVA + holo-[acyl-carrier protein] <-> a palmitoleoyl-[acp] + (KDO)2-lipid IVA  (intracellular)

229. MNXR38007_i, EC 2.3.1.51
   1-palmitoyl-sn-glycerol 3-phosphate + a palmitoyl-[acp] <-> dipalmitoyl phosphatidate + holo-[acyl-carrier protein]  (intracellular)

230. MNXR37479_i
   intracellular S0 + holo-[acyl-carrier protein] <-> a perthiol + intracellular S0  (intracellular)

231. MNXR37480_i
   a DsrEFH complex + a perthiol <-> [DsrEFH complex] persulfide + holo-[acyl-carrier protein]  (intracellular)

232. MNXR21810_i
   a DsrEFH complex + [DsrC] persulfide <-> [DsrEFH complex] persulfide + a DsrC sulfur carrier protein  (intracellular)

233. MNXR21790_i, EC 1.8.99.1
   3 H2O + [DsrC] persulfide <-> HSO(3)(-) + a DsrC sulfur carrier protein  (intracellular)
   Genes: MetaCyc_GH24_1276_MONOMER

234. MNXR21792_i
   a DsrC protein with an intramolecular disulfide bond <-> a DsrC sulfur carrier protein  (intracellular)

235. MNXR21811_i, EC 1.8.99.1
   3 H2O + [DsrC] persulfide <-> HSO(3)(-) + a DsrC protein with an intramolecular disulfide bond  (intracellular)
   Genes: MetaCyc_GH24_1276_MONOMER

236. MNXR37478_i
   a DsrC protein with an intramolecular disulfide bond + hydrogen sulfide <-> [DsrC] persulfide  (intracellular)

237. MNXR23192_i
   H(+) + HSO(3)(-) <-> HSO(3)(-)  (intracellular)

238. MNXR38095_i, EC 2.3.1.129
   UDP-N-acetyl-alpha-D-glucosamine(2-) + an (3R)-3-hydroxymyristoyl-[acp] <-> UDP-3-O-[(3R)-3-hydroxytetradecanoyl]-N-acetyl-alpha-D-glucosamine + holo-[acyl-carrier protein]  (intracellular)
   Genes: MetaCyc_GH24_1270_MONOMER

239. MNXR38093_i, EC 2.3.1.191
   H(+) + UDP-2,3-bis(3-hydroxytetradecanoyl)-D-glucosamine(2-) + holo-[acyl-carrier protein] <-> UDP-3-O-[(3R)-3-hydroxytetradecanoyl]-D-glucosamine(1-) + an (3R)-3-hydroxymyristoyl-[acp]  (intracellular)
   Genes: MetaCyc_GH24_1268_MONOMER

240. MNXR23878_i, EC 1.1.1.100
   H(+) + NADPH + a 3-oxo-myristoyl-[acp] <-> NADP(+) + an (3R)-3-hydroxymyristoyl-[acp]  (intracellular)

241. MNXR23879_i, EC 4.2.1.59
   H2O + a trans tetradec-2-enoyl-[acp] <-> an (3R)-3-hydroxymyristoyl-[acp]  (intracellular)
   Genes: MetaCyc_GH24_1269_MONOMER

242. MNXR23882_i, EC 1.1.1.100
   H(+) + NADPH + a 3-oxo-palmitoyl-[acp] <-> an (R)-3-hydroxypalmitoyl-[acp] + NADP(+)  (intracellular)

243. MNXR20008_i, EC 4.2.1.59
   H2O + a trans hexadecenoyl-[acp] <-> an (R)-3-hydroxypalmitoyl-[acp]  (intracellular)

244. MNXR23876_i, EC 1.3.1.39
   H(+) + NADPH + a trans dodec-2-enoyl-[acp] <-> NADP(+) + a dodecanoyl-[acp]  (intracellular)

245. MNXR23952_i, EC 1.3.1.9
   H(+) + NADH(2-) + a trans dodec-2-enoyl-[acp] <-> a dodecanoyl-[acp] + NAD(+)  (intracellular)
   Genes: MetaCyc_GH24_512_MONOMER

246. MNXR23954_i, EC 1.3.1.9
   H(+) + NADH(2-) + a trans hexadecenoyl-[acp] <-> a palmitoyl-[acp] + NAD(+)  (intracellular)
   Genes: MetaCyc_GH24_512_MONOMER

247. MNXR61460_i, EC 1.2.1.27
   H(+) + NADH(2-) + bicarbonate + propanoyl-CoA <-> CoA + H2O + 2-methyl-3-oxopropanoate + NAD(+)  (intracellular)
   Genes: MetaCyc_GH24_1541_MONOMER

248. MNXR62331_i, EC 1.2.1.27
   H(+) + NADH(2-) + bicarbonate + propanoyl-CoA <-> CoA + H2O + NAD(+) + (S)-methylmalonate semialdehyde  (intracellular)

249. RXN-14056
   (R)-methylmalonate-semialdehyde <-> (S)-methylmalonate semialdehyde  (intracellular)

250. MNXR23949_i, EC 1.3.1.9
   H(+) + NADH(2-) + a trans hex-2-enoyl-[acp] <-> a hexanoyl-[acp] + NAD(+)  (intracellular)
   Genes: MetaCyc_GH24_512_MONOMER

251. MNXR23866_i, EC 1.3.1.39
   H(+) + NADPH + a trans hex-2-enoyl-[acp] <-> NADP(+) + a hexanoyl-[acp]  (intracellular)

252. MNXR23874_i, EC 1.1.1.100
   H(+) + NADPH + a 3-oxo-dodecanoyl-[acp] <-> a (R)-3-hydroxydodecanoyl-[acp] + NADP(+)  (intracellular)

253. MNXR23875_i, EC 4.2.1.59
   H2O + a trans dodec-2-enoyl-[acp] <-> a (R)-3-hydroxydodecanoyl-[acp]  (intracellular)

254. MNXR23871_i, EC 1.1.1.100
   H(+) + NADPH + a 3-oxo-decanoyl-[acp] <-> NADP(+) + an (R)-3-hydroxydecanoyl-[acp]  (intracellular)

255. MNXR20342_i, EC 4.2.1.59
   H2O + a trans-Δ2-decenoyl-[acp] <-> an (R)-3-hydroxydecanoyl-[acp]  (intracellular)

256. MNXR23868_i, EC 1.1.1.100
   H(+) + NADPH + a 3-oxo-octanoyl-[acp] <-> a (R)-3-hydroxyoctanoyl-[acp] + NADP(+)  (intracellular)

257. MNXR20007_i, EC 4.2.1.59
   H2O + a trans oct-2-enoyl-[acp] <-> a (R)-3-hydroxyoctanoyl-[acp]  (intracellular)

258. MNXR23861_i, EC 1.1.1.100
   H(+) + NADPH + an acetoacetyl-[acp] <-> NADP(+) + a (R)-3-hydroxybutanoyl-[acp]  (intracellular)

259. MNXR20006_i, EC 4.2.1.59
   H2O + a crotonyl-[acp] <-> a (R)-3-hydroxybutanoyl-[acp]  (intracellular)

260. MNXR23864_i, EC 1.1.1.100
   H(+) + NADPH + a 3-oxo-hexanoyl-[acp] <-> an (R)-3-hydroxyhexanoyl-[acp] + NADP(+)  (intracellular)

261. MNXR23865_i, EC 4.2.1.59
   H2O + a trans hex-2-enoyl-[acp] <-> an (R)-3-hydroxyhexanoyl-[acp]  (intracellular)

262. reduced-riboflavin:NADP+ oxidoreductase, EC 1.5.1.30, 1.5.1.41
   2 H(+) + riboflavin + NADPH <-> H(+) + reduced riboflavin + NADP(+)  (intracellular)
   Genes: MetaCyc_GH24_265_MONOMER
   KEGG R05707

263. MNXR3146_i, EC 1.1.1.86
   H(+) + (S)-2-hydroxy-2-ethyl-3-oxobutanoate + NADPH <-> (2R,3R)-2,3-dihydroxy-3-methylpentanoate + NADP(+)  (intracellular)
   Genes: MetaCyc_GH24_1327_MONOMER

264. MNXR23934_i, EC 1.3.1.9
   H(+) + NADH(2-) + a trans-octadec-2-enoyl-[acp] <-> a stearoyl-[acp] + NAD(+)  (intracellular)
   Genes: MetaCyc_GH24_512_MONOMER

265. acyl-[acyl-carrier-protein]:NAD+ oxidoreductase, EC 1.3.1.9
   H(+) + NADH(2-) + a trans-2-enoyl-[acyl-carrier protein] <-> NAD(+) + acyl-[acyl-carrier protein]  (intracellular)
   Genes: MetaCyc_GH24_512_MONOMER
   KEGG R01403

266. RXN-13835
   acyl-[acyl-carrier protein] + a reduced flavodoxin + dioxygen <-> a 7-hydroxy-long-chain acyl-[acp]: + an oxidized flavodoxin + H2O  (intracellular)

267. RXN-13991
   a 7,8-dihydroxy-long-chain acyl-[acp]: + dioxygen + a reduced flavodoxin <-> 7-oxoheptanoyl-[acyl-carrier-protein]: + an n-alkanal + 2 H2O + an oxidized flavodoxin  (intracellular)

268. RXN-13836
   a 7-hydroxy-long-chain acyl-[acp]: + a reduced flavodoxin + dioxygen <-> a 7,8-dihydroxy-long-chain acyl-[acp]: + an oxidized flavodoxin + H2O  (intracellular)

269. MNXR24363_i
   H2O + dCTP(3-) + an oxidized flavodoxin <-> a reduced flavodoxin + CTP(3-)  (intracellular)

270. MNXR24364_i
   H2O + an oxidized flavodoxin + dUTP(3-) <-> UTP (3-) + a reduced flavodoxin  (intracellular)

271. MNXR24870_i, EC 2.7.7.59
   diphosphate(3-) + a uridylylated PII protein <-> a PII protein + UTP (3-)  (intracellular)
   Genes: MetaCyc_GH24_2232_MONOMER

272. MNXR14429_i, EC 3.1.3.2, 3.6.1.29, 3.6.1.5
   H(+) + 2 H(+) + UMP(2-) + 2 phosphate <-> UTP (3-) + 2 H2O  (intracellular)

273. CTP:N-acylneuraminate cytidylyltransferase, EC 2.7.7.43
   diphosphate(3-) + CMP-N-acyl-beta-neuraminate <-> N-acylneuraminate + CTP(3-)  (intracellular)
   Genes: MetaCyc_GH24_40_MONOMER or MetaCyc_GH24_1883_MONOMER or MetaCyc_GH24_2206_MONOMER
   KEGG R02599

274. MNXR63849_i, EC 2.7.7.43
   H(+) + diphosphate(3-) + CMP-N-acetyl-beta-neuraminate <-> CTP(3-) + N-acetylneuraminate  (intracellular)
   Genes: MetaCyc_GH24_40_MONOMER or MetaCyc_GH24_1883_MONOMER or MetaCyc_GH24_2206_MONOMER

275. MNXR61700_i, EC 3.2.1.18
   H2O + a sialyloligosaccharide <-> an oligosaccharide + N-acetylneuraminate  (intracellular)
   Genes: MetaCyc_GH24_1616_MONOMER

276. MNXR61709_i, EC 3.2.1.44
   an oligosaccharide + a fucose + a fucose sulfate <-> a fucoidan + H2O  (intracellular)
   Genes: MetaCyc_GH24_1536_MONOMER

277. MNXR62044_i, EC 2.5.1.56
   H2O + N-acetyl-alpha-D-mannosamine + phosphoenolpyruvate <-> phosphate + N-acetylneuraminate  (intracellular)

278. MNXR61854_i, EC 4.1.3.3
   pyruvate + N-acetyl-alpha-D-mannosamine <-> N-acetylneuraminate  (intracellular)
   Genes: MetaCyc_GH24_406_MONOMER

279. MNXR63932_i, EC 2.7.7.41
   H(+) + a 1,2-diacylglycerol-3-phosphate + CTP(3-) <-> diphosphate(3-) + a CDP-2,3,4-saturated-diacylglycerol  (intracellular)
   Genes: MetaCyc_GH24_1264_MONOMER

280. MNXR63945_i, EC 3.1.7.2
   H(+) + diphosphate(3-) + GTP <-> H(+) + guanosine 3'-diphosphate 5'-triphosphate + H2O  (intracellular)
   Genes: MetaCyc_GH24_732_MONOMER

281. MNXR20176_i, EC 6.3.4.15
   a biotinylated [BCCP monomer] + diphosphate(3-) + AMP <-> a [biotin-carboxyl-carrier protein monomer] + ATP + biotin  (intracellular)

282. Deoxynucleoside triphosphate:DNA deoxynucleotidyltransferase, EC 2.7.7.31, 2.7.7.49, 2.7.7.7
   2'-deoxyribonucleoside triphosphate + DNA <-> diphosphate(3-) + DNA  (intracellular)
   Genes: MetaCyc_GH24_20_MONOMER or MetaCyc_GH24_180_MONOMER or MetaCyc_GH24_809_MONOMER or MetaCyc_GH24_831_MONOMER or MetaCyc_GH24_950_MONOMER or MetaCyc_GH24_1086_MONOMER or MetaCyc_GH24_1414_MONOMER or MetaCyc_GH24_1502_MONOMER or MetaCyc_GH24_1694_MONOMER or MetaCyc_GH24_1741_MONOMER
   KEGG R00379

283. MNXR37948_i, EC 3.1.11.-
   DNA <-> a nucleoside monophosphate  (intracellular)
   Genes: MetaCyc_GH24_809_MONOMER or MetaCyc_GH24_1086_MONOMER

284. MNXR61655_i, EC 3.1.26.4
   H2O + a RNA-DNA hybrid <-> DNA + a nucleoside monophosphate  (intracellular)
   Genes: MetaCyc_GH24_1119_MONOMER or MetaCyc_GH24_1756_MONOMER

285. MNXR61639_i, EC 3.1.13.3
   H2O + oligonucleotide <-> a nucleoside monophosphate  (intracellular)
   Genes: MetaCyc_GH24_2201_MONOMER

286. MNXR37998_i, EC 3.1.13.1
   a tRNA precursor with a 5' extension and a long 3' trailer <-> a tRNA precursor with a 5' extension and a short 3' extension + a nucleoside monophosphate  (intracellular)
   Genes: MetaCyc_GH24_81_MONOMER or MetaCyc_GH24_516_MONOMER or MetaCyc_GH24_1348_MONOMER or MetaCyc_GH24_2169_MONOMER

287. MNXR24313_i, EC 3.1.26.12
   a polycistronic tRNA precursor <-> a tRNA precursor with a 5' extension and a short 3' extension + a polycistronic tRNA precursor  (intracellular)
   Genes: MetaCyc_GH24_81_MONOMER or MetaCyc_GH24_1198_MONOMER or MetaCyc_GH24_1348_MONOMER or MetaCyc_GH24_2169_MONOMER

288. MNXR19665_i, EC 3.1.26.5
   a tRNA precursor with a 5' extension and a short 3' extension <-> a single-stranded RNA + a tRNA precursor with a short 3' extension  (intracellular)
   Genes: MetaCyc_GH24_81_MONOMER or MetaCyc_GH24_1348_MONOMER or MetaCyc_GH24_1896_MONOMER or MetaCyc_GH24_2169_MONOMER

289. MNXR19663_i, EC 3.1.26.3
   RNase III mRNA processing substrate <-> RNase III processing product mRNA + 2 a single-stranded RNA  (intracellular)
   Genes: MetaCyc_GH24_81_MONOMER or MetaCyc_GH24_130_MONOMER or MetaCyc_GH24_1348_MONOMER or MetaCyc_GH24_2169_MONOMER

290. MNXR24321_i, EC 3.1.26.12
   RNase E mRNA processing substrate <-> RNase E processing product mRNA + a single-stranded RNA  (intracellular)
   Genes: MetaCyc_GH24_81_MONOMER or MetaCyc_GH24_1198_MONOMER or MetaCyc_GH24_1348_MONOMER or MetaCyc_GH24_2169_MONOMER

291. MNXR19661_i, EC 3.1.26.12
   RNase E degradation substrate mRNA <-> a single-stranded RNA  (intracellular)
   Genes: MetaCyc_GH24_81_MONOMER or MetaCyc_GH24_1198_MONOMER or MetaCyc_GH24_1348_MONOMER or MetaCyc_GH24_2169_MONOMER

292. MNXR24322_i, EC 3.1.26.12
   5S rRNA + 2 a single-stranded RNA <-> 9S rRNA  (intracellular)
   Genes: MetaCyc_GH24_81_MONOMER or MetaCyc_GH24_1198_MONOMER or MetaCyc_GH24_1348_MONOMER or MetaCyc_GH24_2169_MONOMER

293. MNXR24308_i, EC 3.1.26.5
   a tRNA precursor with a 5' extension <-> a single-stranded RNA + an uncharged tRNA  (intracellular)
   Genes: MetaCyc_GH24_81_MONOMER or MetaCyc_GH24_1348_MONOMER or MetaCyc_GH24_1896_MONOMER or MetaCyc_GH24_2169_MONOMER

294. MNXR24323_i, EC 3.1.26.12
   RNase G degradation substrate mRNA <-> 2 a single-stranded RNA  (intracellular)
   Genes: MetaCyc_GH24_81_MONOMER or MetaCyc_GH24_1198_MONOMER or MetaCyc_GH24_1348_MONOMER or MetaCyc_GH24_2169_MONOMER

295. MNXR38000_i, EC 2.7.7.56
   ribonucleoside diphosphate + an uncharged tRNA <-> a tRNA precursor with a short 3' extension + phosphate  (intracellular)
   Genes: MetaCyc_GH24_264_MONOMER or MetaCyc_GH24_1298_MONOMER

296. MNXR38002_i, EC 3.1.13.5
   a tRNA precursor with a short 3' extension <-> an uncharged tRNA + a nucleoside monophosphate  (intracellular)
   Genes: MetaCyc_GH24_391_MONOMER

297. MNXR36848_i, EC 3.1.13.1
   a nucleoside monophosphate <-> RNase II degradation substrate mRNA  (intracellular)
   Genes: MetaCyc_GH24_81_MONOMER or MetaCyc_GH24_516_MONOMER or MetaCyc_GH24_1348_MONOMER or MetaCyc_GH24_2169_MONOMER

298. MNXR61670_i, EC 3.1.4.1
   H2O + oligonucleotide <-> a nucleoside monophosphate + oligonucleotide  (intracellular)
   Genes: MetaCyc_GH24_25_MONOMER

299. MNXR61634_i, EC 3.1.11.1
   H2O + DNA <-> DNA + a nucleoside monophosphate  (intracellular)
   Genes: MetaCyc_GH24_25_MONOMER

300. MNXR37944_i, EC 3.1.13.1
   a tRNA precursor with a 5' extension and a long 3' trailer <-> a tRNA precursor with a 5' extension + a nucleoside monophosphate  (intracellular)
   Genes: MetaCyc_GH24_516_MONOMER